One subsystem of GCA_001025215.1 (dienerlab/2026_strain_course), a genome-scale metabolic model of an organism or community that the file does not name: 4 reactions and 5 genes.

1. Acetyl-CoA:L-homoserine O-acetyltransferase, EC 2.3.1.31
   Acetyl-CoA + L-Homoserine → CoA + O-Acetyl-L-homoserine  (cytosol)
   Genes: AP012330_1_1576

2. O-acetyl-L-homoserine:methanethiol 3-amino-3-carboxypropyltransferase, EC 2.5.1.49
   MTTL + O-Acetyl-L-homoserine → H+ + L-Methionine + Acetate  (cytosol)
   Genes: AP012330_1_453 or AP012330_1_518 or AP012330_1_657

3. O-acetyl-L-homoserine:hydrogen sulfide S-(3-amino-3-carboxypropyl)transferase, EC 2.5.1.49
   O-Acetyl-L-homoserine + H2S → Acetate + Homocysteine  (cytosol)
   Genes: AP012330_1_453 or AP012330_1_518 or AP012330_1_657

4. O3-acetyl-L-serine:thiosulfate 2-amino-2-carboxyethyltransferase (reducing, L-cysteine-forming), EC 2.5.1.49
   O-Acetyl-L-serine + H2S2O3 + trdrd → H+ + Acetate + L-Cysteine + Sulfite + trdox  (cytosol)
   Genes: AP012330_1_453 or AP012330_1_517 or AP012330_1_518 or AP012330_1_657

Genes: AP012330_1_453, AP012330_1_518, AP012330_1_657, AP012330_1_1576, AP012330_1_517

Subsystem: L-homocysteine biosynthesis